Cell Envelope Biosynthesis in an organism or community that the file does not name
Subsystem of iECS88_1305 (pascalaldo/bigg_models_data), a genome-scale metabolic model of an organism or community that the file does not name. It holds 132 reactions and 50 genes.
The model file names no subsystems; reactions are grouped by the subsystem or pathway that their identifiers have in BiGG, VMH, KEGG or MetaCyc, so a group may be only a fragment of its pathway.

1. 3-oxoacyl-[acyl-carrier-protein] reductase (n-C4:0), EC 1.1.1.100
   Acetoacetyl-ACP + H+ + NADPH ⇌ (3R)-3-Hydroxyacyl-[acyl-carrier protein] + NADP+  (cytosol)
   Genes: ECS88_1107

2. 3-hydroxyacyl-[acyl-carrier-protein] dehydratase (n-C4:0), EC 4.2.1.58
   (3R)-3-Hydroxyacyl-[acyl-carrier protein] → But-2-enoyl-[acyl-carrier protein] + H2O  (cytosol)
   Genes: ECS88_0975 or ECS88_0191

3. enoyl-[acyl-carrier-protein] reductase (NADH) (n-C4:0), EC 2.3.1.-
   But-2-enoyl-[acyl-carrier protein] + H+ + NADH → Butyryl-ACP (n-C4:0ACP) + NAD+  (cytosol)
   Genes: ECS88_1430

4. 3-oxoacyl-[acyl-carrier-protein] synthase (n-C6:0), EC 2.3.1.86
   Butyryl-ACP (n-C4:0ACP) + H+ + Malonyl-[acyl-carrier protein] → 3-Oxohexanoyl-[acyl-carrier protein] + acyl carrier protein + CO2  (cytosol)
   Genes: ECS88_1109 or ECS88_2471

5. 3-oxoacyl-[acyl-carrier-protein] reductase (n-C6:0), EC 1.1.1.100, 2.3.1.-, 2.3.1.85
   3-Oxohexanoyl-[acyl-carrier protein] + H+ + NADPH ⇌ (R)-3-Hydroxyhexanoyl-[acyl-carrier protein] + NADP+  (cytosol)
   Genes: ECS88_1107

6. 3-hydroxyacyl-[acyl-carrier-protein] dehydratase (n-C6:0), EC 2.3.1.-, 2.3.1.85, 2.3.1.86
   (R)-3-Hydroxyhexanoyl-[acyl-carrier protein] → H2O + trans-Hex-2-enoyl-[acyl-carrier protein]  (cytosol)
   Genes: ECS88_0975 or ECS88_0191

7. enoyl-[acyl-carrier-protein] reductase (NADH) (n-C6:0), EC 2.3.1.-
   H+ + NADH + trans-Hex-2-enoyl-[acyl-carrier protein] → Hexanoyl-ACP (n-C6:0ACP) + NAD+  (cytosol)
   Genes: ECS88_1430

8. 3-oxoacyl-[acyl-carrier-protein] synthase (n-C8:0), EC 2.3.1.86
   H+ + Hexanoyl-ACP (n-C6:0ACP) + Malonyl-[acyl-carrier protein] → 3-Oxooctanoyl-[acyl-carrier protein] + acyl carrier protein + CO2  (cytosol)
   Genes: ECS88_2471 or ECS88_1109

9. 3-oxoacyl-[acyl-carrier-protein] reductase (n-C8:0), EC 1.1.1.100, 2.3.1.-, 2.3.1.85
   3-Oxooctanoyl-[acyl-carrier protein] + H+ + NADPH ⇌ (R)-3-Hydroxyoctanoyl-[acyl-carrier protein] + NADP+  (cytosol)
   Genes: ECS88_1107

10. 3-hydroxyacyl-[acyl-carrier-protein] dehydratase (n-C8:0), EC 2.3.1.-, 2.3.1.85, 2.3.1.86
   (R)-3-Hydroxyoctanoyl-[acyl-carrier protein] → H2O + trans-Oct-2-enoyl-[acyl-carrier protein]  (cytosol)
   Genes: ECS88_0975 or ECS88_0191

11. enoyl-[acyl-carrier-protein] reductase (NADH) (n-C8:0), EC 2.3.1.-
   H+ + NADH + trans-Oct-2-enoyl-[acyl-carrier protein] → NAD+ + Octanoyl-ACP (n-C8:0ACP)  (cytosol)
   Genes: ECS88_1430

12. 3-oxoacyl-[acyl-carrier-protein] synthase (n-C10:0), EC 2.3.1.86
   H+ + Malonyl-[acyl-carrier protein] + Octanoyl-ACP (n-C8:0ACP) → 3-Oxodecanoyl-[acyl-carrier protein] + acyl carrier protein + CO2  (cytosol)
   Genes: ECS88_2471 or ECS88_1109

13. 3-oxoacyl-[acyl-carrier-protein] reductase (n-C10:0), EC 1.1.1.100, 2.3.1.-, 2.3.1.85
   3-Oxodecanoyl-[acyl-carrier protein] + H+ + NADPH ⇌ (R)-3-Hydroxydecanoyl-[acyl-carrier protein] + NADP+  (cytosol)
   Genes: ECS88_1107

14. 3-hydroxyacyl-[acyl-carrier-protein] dehydratase (n-C10:0), EC 2.3.1.-, 2.3.1.85, 2.3.1.86
   (R)-3-Hydroxydecanoyl-[acyl-carrier protein] → H2O + trans-Dec-2-enoyl-[acyl-carrier protein]  (cytosol)
   Genes: ECS88_0975 or ECS88_0191

15. enoyl-[acyl-carrier-protein] reductase (NADH) (n-C10:0), EC 2.3.1.-
   H+ + NADH + trans-Dec-2-enoyl-[acyl-carrier protein] → Decanoyl-ACP (n-C10:0ACP) + NAD+  (cytosol)
   Genes: ECS88_1430

16. 3-oxoacyl-[acyl-carrier-protein] synthase (n-C12:0), EC 2.3.1.86
   Decanoyl-ACP (n-C10:0ACP) + H+ + Malonyl-[acyl-carrier protein] → 3-Oxododecanoyl-[acyl-carrier protein] + acyl carrier protein + CO2  (cytosol)
   Genes: ECS88_1109 or ECS88_2471

17. 3-oxoacyl-[acyl-carrier-protein] reductase (n-C12:0), EC 1.1.1.100, 2.3.1.-, 2.3.1.85
   3-Oxododecanoyl-[acyl-carrier protein] + H+ + NADPH ⇌ (R)-3-Hydroxydodecanoyl-[acyl-carrier protein] + NADP+  (cytosol)
   Genes: ECS88_1107

18. 3-hydroxyacyl-[acyl-carrier-protein] dehydratase (n-C12:0), EC 2.3.1.-, 2.3.1.85, 2.3.1.86
   (R)-3-Hydroxydodecanoyl-[acyl-carrier protein] → H2O + trans-Dodec-2-enoyl-[acyl-carrier protein]  (cytosol)
   Genes: ECS88_0191 or ECS88_0975

19. enoyl-[acyl-carrier-protein] reductase (NADH) (n-C12:0), EC 2.3.1.-
   H+ + NADH + trans-Dodec-2-enoyl-[acyl-carrier protein] → Dodecanoyl-ACP (n-C12:0ACP) + NAD+  (cytosol)
   Genes: ECS88_1430

20. 3-oxoacyl-[acyl-carrier-protein] synthase (n-C14:0), EC 2.3.1.86
   Dodecanoyl-ACP (n-C12:0ACP) + H+ + Malonyl-[acyl-carrier protein] → 3-Oxotetradecanoyl-[acyl-carrier protein] + acyl carrier protein + CO2  (cytosol)
   Genes: ECS88_2471 or ECS88_1109

21. 3-oxoacyl-[acyl-carrier-protein] reductase (n-C14:0), EC 1.1.1.100, 2.3.1.-, 2.3.1.85
   3-Oxotetradecanoyl-[acyl-carrier protein] + H+ + NADPH ⇌ (R)-3-Hydroxytetradecanoyl-[acyl-carrier protein] + NADP+  (cytosol)
   Genes: ECS88_1107

22. 3-hydroxyacyl-[acyl-carrier-protein] dehydratase (n-C14:0), EC 2.3.1.-, 2.3.1.85, 2.3.1.86
   (R)-3-Hydroxytetradecanoyl-[acyl-carrier protein] → H2O + trans-Tetradec-2-enoyl-[acyl-carrier protein]  (cytosol)
   Genes: ECS88_0975 or ECS88_0191

23. enoyl-[acyl-carrier-protein] reductase (NADH) (n-C14:0), EC 2.3.1.-
   H+ + NADH + trans-Tetradec-2-enoyl-[acyl-carrier protein] → Myristoyl-ACP (n-C14:0ACP) + NAD+  (cytosol)
   Genes: ECS88_1430

24. 3-oxoacyl-[acyl-carrier-protein] synthase (n-C16:0), EC 2.3.1.86
   H+ + Malonyl-[acyl-carrier protein] + Myristoyl-ACP (n-C14:0ACP) → 3-Oxohexadecanoyl-[acyl-carrier protein] + acyl carrier protein + CO2  (cytosol)
   Genes: ECS88_2471 or ECS88_1109

25. 3-oxoacyl-[acyl-carrier-protein] reductase (n-C16:0), EC 1.1.1.100, 2.3.1.-, 2.3.1.85
   3-Oxohexadecanoyl-[acyl-carrier protein] + H+ + NADPH ⇌ R-3-hydroxypalmitoyl-[acyl-carrier protein] + NADP+  (cytosol)
   Genes: ECS88_1107

26. 3-hydroxyacyl-[acyl-carrier-protein] dehydratase (n-C16:0), EC 2.3.1.-, 2.3.1.85, 2.3.1.86
   R-3-hydroxypalmitoyl-[acyl-carrier protein] → H2O + trans-Hexadec-2-enoyl-[acyl-carrier protein]  (cytosol)
   Genes: ECS88_0975 or ECS88_0191

27. enoyl-[acyl-carrier-protein] reductase (NADH) (n-C16:0), EC 1.3.1.9
   H+ + NADH + trans-Hexadec-2-enoyl-[acyl-carrier protein] → NAD+ + Palmitoyl-ACP (n-C16:0ACP)  (cytosol)
   Genes: ECS88_1430

28. 3-oxoacyl-[acyl-carrier-protein] synthase (n-C18:0), EC 2.3.1.41
   H+ + Malonyl-[acyl-carrier protein] + Palmitoyl-ACP (n-C16:0ACP) → 3-Oxooctadecanoyl-[acyl-carrier protein] + acyl carrier protein + CO2  (cytosol)
   Genes: ECS88_1109 or ECS88_2471

29. 3-oxoacyl-[acyl-carrier-protein] reductase (n-C18:0), EC 1.1.1.100
   3-Oxooctadecanoyl-[acyl-carrier protein] + H+ + NADPH ⇌ (R)-3-Hydroxyoctadecanoyl-[acyl-carrier protein] + NADP+  (cytosol)
   Genes: ECS88_1107

30. 3-hydroxyacyl-[acyl-carrier-protein] dehydratase (n-C18:0), EC 2.3.1.-, 4.2.1.-, 4.2.1.61
   (R)-3-Hydroxyoctadecanoyl-[acyl-carrier protein] → H2O + trans-octadec-2-enoyl-[acyl-carrier protein]  (cytosol)
   Genes: ECS88_0975 or ECS88_0191

31. enoyl-[acyl-carrier-protein] reductase (NADH) (n-C18:0), EC 1.3.1.9
   H+ + NADH + trans-octadec-2-enoyl-[acyl-carrier protein] → NAD+ + Octadecanoyl-ACP (n-C18:0ACP)  (cytosol)
   Genes: ECS88_1430

32. enoyl-[acyl-carrier-protein] reductase (NADPH) (n-C18:0), EC 1.3.1.10
   H+ + NADPH + trans-octadec-2-enoyl-[acyl-carrier protein] → NADP+ + Octadecanoyl-ACP (n-C18:0ACP)  (cytosol)
   Genes: ECS88_1430

33. acyl-[acyl-carrier-protein] synthetase (n-C14:0), EC 6.2.1.20
   acyl carrier protein + ATP + tetradecanoate (n-C14:0) → AMP + Myristoyl-ACP (n-C14:0ACP) + Diphosphate  (cytosol)
   Genes: ECS88_3131 and ECS88_1108

34. fatty-acyl-ACP hydrolase, EC 3.1.2.14
   H2O + Myristoyl-ACP (n-C14:0ACP) → acyl carrier protein + H+ + tetradecanoate (n-C14:0)  (cytosol)
   Genes: ECS88_0399

35. acyl-[acyl-carrier-protein] synthetase  (n-C14:1), EC 6.2.1.20
   acyl carrier protein + ATP + tetradecenoate (n-C14:1) → AMP + Diphosphate + cis-tetradec-7-enoyl-[acyl-carrier protein] (n-C14:1)  (cytosol)
   Genes: ECS88_3131 and ECS88_1108

36. 3-oxoacyl-[acyl-carrier-protein] synthase (n-C16:1), EC 2.3.1.41
   H+ + Malonyl-[acyl-carrier protein] + cis-tetradec-7-enoyl-[acyl-carrier protein] (n-C14:1) → 3-oxo-cis-palm-9-eoyl-[acyl-carrier protein] + acyl carrier protein + CO2  (cytosol)
   Genes: ECS88_2471

37. 3-oxoacyl-[acyl-carrier-protein] reductase (n-C16:1), EC 1.1.1.100
   3-oxo-cis-palm-9-eoyl-[acyl-carrier protein] + H+ + NADPH → (R)-3-hydroxy-cis-palm-9-eoyl-[acyl-carrier protein] + NADP+  (cytosol)
   Genes: ECS88_1107

38. 3-hydroxyacyl-[acyl-carrier-protein] dehydratase (n-C16:1), EC 4.2.1.61
   (R)-3-hydroxy-cis-palm-9-eoyl-[acyl-carrier protein] → H2O + trans-3-cis-9-palmitoleoyl-[acyl-carrier protein]  (cytosol)
   Genes: ECS88_0191 or ECS88_0975

39. enoyl-[acyl-carrier-protein] reductase (NADH) (n-C16:1), EC 1.3.1.9
   H+ + NADH + trans-3-cis-9-palmitoleoyl-[acyl-carrier protein] → cis-hexadec-9-enoyl-[acyl-carrier protein] (n-C16:1) + NAD+  (cytosol)
   Genes: ECS88_1430

40. 3-oxoacyl-[acyl-carrier-protein] synthase (n-C18:1), EC 2.3.1.179
   H+ + cis-hexadec-9-enoyl-[acyl-carrier protein] (n-C16:1) + Malonyl-[acyl-carrier protein] → 3-oxo-cis-vacc-11-enoyl-[acyl-carrier protein] + acyl carrier protein + CO2  (cytosol)
   Genes: ECS88_1109

41. 3-oxoacyl-[acyl-carrier-protein] reductase (n-C18:1), EC 1.1.1.100
   3-oxo-cis-vacc-11-enoyl-[acyl-carrier protein] + H+ + NADPH → (R)-3-hydroxy-cis-vacc-11-enoyl-[acyl-carrier protein] + NADP+  (cytosol)
   Genes: ECS88_1107

42. 3-hydroxyacyl-[acyl-carrier-protein] dehydratase (n-C18:1), EC 4.2.1.61
   (R)-3-hydroxy-cis-vacc-11-enoyl-[acyl-carrier protein] → H2O + trans-3-cis-11-vacceoyl-[acyl-carrier protein]  (cytosol)
   Genes: ECS88_0975 or ECS88_0191

43. enoyl-[acyl-carrier-protein] reductase (NADH) (n-C18:1), EC 1.3.1.9
   H+ + NADH + trans-3-cis-11-vacceoyl-[acyl-carrier protein] → NAD+ + cis-octadec-11-enoyl-[acyl-carrier protein] (n-C18:1)  (cytosol)
   Genes: ECS88_1430

44. enoyl-[acyl-carrier-protein] reductase (NADPH) (n-C18:1), EC 1.3.1.10
   H+ + NADPH + trans-3-cis-11-vacceoyl-[acyl-carrier protein] → NADP+ + cis-octadec-11-enoyl-[acyl-carrier protein] (n-C18:1)  (cytosol)
   Genes: ECS88_1430

45. acyl-[acyl-carrier-protein] synthetase  (n-C16:0), EC 6.2.1.20
   acyl carrier protein + ATP + Hexadecanoate (n-C16:0) → AMP + Palmitoyl-ACP (n-C16:0ACP) + Diphosphate  (cytosol)
   Genes: ECS88_3131 and ECS88_1108

46. fatty-acyl-ACP hydrolase, EC 3.1.2.14
   H2O + Palmitoyl-ACP (n-C16:0ACP) → acyl carrier protein + H+ + Hexadecanoate (n-C16:0)  (cytosol)
   Genes: ECS88_0399

47. acyl-[acyl-carrier-protein] synthetase  (n-C16:1)
   acyl carrier protein + ATP + Hexadecenoate (n-C16:1) → AMP + cis-hexadec-9-enoyl-[acyl-carrier protein] (n-C16:1) + Diphosphate  (cytosol)
   Genes: ECS88_3131 and ECS88_1108

48. fatty-acyl-ACP hydrolase, EC 3.1.2.14
   H2O + cis-hexadec-9-enoyl-[acyl-carrier protein] (n-C16:1) → acyl carrier protein + H+ + Hexadecenoate (n-C16:1)  (cytosol)
   Genes: ECS88_0399

49. acyl-[acyl-carrier-protein] synthetase  (n-C18:1)
   acyl carrier protein + ATP + octadecenoate (n-C18:1) → AMP + cis-octadec-11-enoyl-[acyl-carrier protein] (n-C18:1) + Diphosphate  (cytosol)
   Genes: ECS88_3131 and ECS88_1108

50. acyl-[acyl-carrier-protein] synthetase  (n-C18:0), EC 6.2.1.20
   acyl carrier protein + ATP + octadecanoate (n-C18:0) → AMP + Octadecanoyl-ACP (n-C18:0ACP) + Diphosphate  (cytosol)
   Genes: ECS88_3131 and ECS88_1108

51. acyl-[acyl-carrier-protein] synthetase  (n-C12:0), EC 6.2.1.
   acyl carrier protein + ATP + Dodecanoate (n-C12:0) → AMP + Dodecanoyl-ACP (n-C12:0ACP) + Diphosphate  (cytosol)
   Genes: ECS88_3131 and ECS88_1108

52. fatty-acyl-ACP hydrolase, EC 3.1.2.21
   Dodecanoyl-ACP (n-C12:0ACP) + H2O → acyl carrier protein + Dodecanoate (n-C12:0) + H+  (cytosol)
   Genes: ECS88_0399

53. acyl-[acyl-carrier-protein] synthetase  (n-C10:0), EC 6.2.1.20
   acyl carrier protein + ATP + Decanoate (n-C10:0) → AMP + Decanoyl-ACP (n-C10:0ACP) + Diphosphate  (cytosol)
   Genes: ECS88_3131 and ECS88_1108

54. fatty-acyl-ACP hydrolase, EC 3.1.2.21
   Decanoyl-ACP (n-C10:0ACP) + H2O → acyl carrier protein + Decanoate (n-C10:0) + H+  (cytosol)
   Genes: ECS88_0399

55. acyl-[acyl-carrier-protein] synthetase  (n-C8:0), EC 6.2.1.
   acyl carrier protein + ATP + octanoate (n-C8:0) → AMP + Octanoyl-ACP (n-C8:0ACP) + Diphosphate  (cytosol)
   Genes: ECS88_3131 and ECS88_1108

56. fatty-acyl-ACP hydrolase, EC 3.1.2.21
   H2O + Octanoyl-ACP (n-C8:0ACP) → acyl carrier protein + H+ + octanoate (n-C8:0)  (cytosol)
   Genes: ECS88_0399

57. enoyl-[acyl-carrier-protein] reductase (NADPH) (n-C16:1), EC 1.3.1.10
   H+ + NADPH + trans-3-cis-9-palmitoleoyl-[acyl-carrier protein] → cis-hexadec-9-enoyl-[acyl-carrier protein] (n-C16:1) + NADP+  (cytosol)
   Genes: ECS88_1430

58. fatty-acyl-ACP hydrolase, EC 3.1.2.14
   H2O + cis-tetradec-7-enoyl-[acyl-carrier protein] (n-C14:1) → acyl carrier protein + H+ + tetradecenoate (n-C14:1)  (cytosol)
   Genes: ECS88_0399

59. enoyl-[acyl-carrier-protein] reductase (NADPH) (n-C16:0), EC 1.3.1.10
   H+ + NADPH + trans-Hexadec-2-enoyl-[acyl-carrier protein] → NADP+ + Palmitoyl-ACP (n-C16:0ACP)  (cytosol)
   Genes: ECS88_1430

60. enoyl-[acyl-carrier-protein] reductase (NADPH) (n-C14:0), EC 2.3.1.86
   H+ + NADPH + trans-Tetradec-2-enoyl-[acyl-carrier protein] → Myristoyl-ACP (n-C14:0ACP) + NADP+  (cytosol)
   Genes: ECS88_1430

61. enoyl-[acyl-carrier-protein] reductase (NADPH) (n-C12:0), EC 2.3.1.86
   H+ + NADPH + trans-Dodec-2-enoyl-[acyl-carrier protein] → Dodecanoyl-ACP (n-C12:0ACP) + NADP+  (cytosol)
   Genes: ECS88_1430

62. enoyl-[acyl-carrier-protein] reductase (NADPH) (n-C10:0), EC 2.3.1.86
   H+ + NADPH + trans-Dec-2-enoyl-[acyl-carrier protein] → Decanoyl-ACP (n-C10:0ACP) + NADP+  (cytosol)
   Genes: ECS88_1430

63. trans-2-decenoyl-ACP isomerase
   trans-Dec-2-enoyl-[acyl-carrier protein] ⇌ cis-dec-3-enoyl-[acyl-carrier protein] (n-C10:1)  (cytosol)
   Genes: ECS88_0975

64. 3-oxoacyl-[acyl-carrier-protein] synthase (n-C12:1), EC 2.3.1.41
   cis-dec-3-enoyl-[acyl-carrier protein] (n-C10:1) + H+ + Malonyl-[acyl-carrier protein] → 3-oxo-cis-dodec-5-enoyl-[acyl-carrier protein] + acyl carrier protein + CO2  (cytosol)
   Genes: ECS88_2471

65. 3-oxoacyl-[acyl-carrier-protein] reductase (n-C12:1), EC 1.1.1.100
   3-oxo-cis-dodec-5-enoyl-[acyl-carrier protein] + H+ + NADPH → (R)-3-hydroxy-cis-dodec-5-enoyl-[acyl-carrier protein] + NADP+  (cytosol)
   Genes: ECS88_1107

66. 3-hydroxyacyl-[acyl-carrier-protein] dehydratase (n-C12:1), EC 4.2.1.61
   (R)-3-hydroxy-cis-dodec-5-enoyl-[acyl-carrier protein] → H2O + trans-3-cis-5-dodecenoyl-[acyl-carrier protein]  (cytosol)
   Genes: ECS88_0191 or ECS88_0975

67. enoyl-[acyl-carrier-protein] reductase (NADH) (n-C12:1), EC 1.3.1.9
   H+ + NADH + trans-3-cis-5-dodecenoyl-[acyl-carrier protein] → cis-dodec-5-enoyl-[acyl-carrier protein] (n-C12:1) + NAD+  (cytosol)
   Genes: ECS88_1430

68. 3-oxoacyl-[acyl-carrier-protein] synthase (n-C14:1), EC 2.3.1.41
   cis-dodec-5-enoyl-[acyl-carrier protein] (n-C12:1) + H+ + Malonyl-[acyl-carrier protein] → 3-oxo-cis-myristol-7-eoyl-[acyl-carrier protein] + acyl carrier protein + CO2  (cytosol)
   Genes: ECS88_2471

69. 3-oxoacyl-[acyl-carrier-protein] reductase (n-C14:1), EC 1.1.1.100
   3-oxo-cis-myristol-7-eoyl-[acyl-carrier protein] + H+ + NADPH → (R)-3-hydroxy-cis-myristol-7-eoyl-[acyl-carrier protein] + NADP+  (cytosol)
   Genes: ECS88_1107

70. 3-hydroxyacyl-[acyl-carrier-protein] dehydratase (n-C14:1), EC 4.2.1.61
   (R)-3-hydroxy-cis-myristol-7-eoyl-[acyl-carrier protein] → H2O + trans-3-cis-7-myristoleoyl-[acyl-carrier protein]  (cytosol)
   Genes: ECS88_0975 or ECS88_0191

71. enoyl-[acyl-carrier-protein] reductase (NADH) (n-C14:1), EC 1.3.1.9
   H+ + NADH + trans-3-cis-7-myristoleoyl-[acyl-carrier protein] → NAD+ + cis-tetradec-7-enoyl-[acyl-carrier protein] (n-C14:1)  (cytosol)
   Genes: ECS88_1430

72. enoyl-[acyl-carrier-protein] reductase (NADPH) (n-C14:1), EC 1.3.1.10
   H+ + NADPH + trans-3-cis-7-myristoleoyl-[acyl-carrier protein] → NADP+ + cis-tetradec-7-enoyl-[acyl-carrier protein] (n-C14:1)  (cytosol)
   Genes: ECS88_1430

73. enoyl-[acyl-carrier-protein] reductase (NADPH) (n-C12:1), EC 1.3.1.10
   H+ + NADPH + trans-3-cis-5-dodecenoyl-[acyl-carrier protein] → cis-dodec-5-enoyl-[acyl-carrier protein] (n-C12:1) + NADP+  (cytosol)
   Genes: ECS88_1430

74. enoyl-[acyl-carrier-protein] reductase (NADPH) (n-C8:0), EC 2.3.1.86
   H+ + NADPH + trans-Oct-2-enoyl-[acyl-carrier protein] → NADP+ + Octanoyl-ACP (n-C8:0ACP)  (cytosol)
   Genes: ECS88_1430

75. enoyl-[acyl-carrier-protein] reductase (NADPH) (n-C6:0), EC 2.3.1.86
   H+ + NADPH + trans-Hex-2-enoyl-[acyl-carrier protein] → Hexanoyl-ACP (n-C6:0ACP) + NADP+  (cytosol)
   Genes: ECS88_1430

76. enoyl-[acyl-carrier-protein] reductase (NADPH) (n-C4:0), EC 2.3.1.86
   But-2-enoyl-[acyl-carrier protein] + H+ + NADPH → Butyryl-ACP (n-C4:0ACP) + NADP+  (cytosol)
   Genes: ECS88_1430

77. D-alanine-D-alanine ligase (reversible), EC 6.3.2.4
   2 D-Alanine + ATP ⇌ ADP + D-Alanyl-D-alanine + H+ + Phosphate  (cytosol)
   Genes: ECS88_0375 or ECS88_0095

78. UDP-N-acetylmuramoyl-L-alanyl-D-glutamyl-meso-2,6-diaminopimeloyl-D-alanyl-D-alanine synthetase, EC 6.3.2.10
   D-Alanyl-D-alanine + ATP + UDP-N-acetylmuramoyl-L-alanyl-D-gamma-glutamyl-meso-2,6-diaminopimelate → ADP + H+ + Phosphate + UDP-N-acetylmuramoyl-L-alanyl-D-glutamyl-meso-2,6-diaminopimeloyl-D-alanyl-D-alanine  (cytosol)
   Genes: ECS88_0089

79. phospho-N-acetylmuramoyl-pentapeptide-transferase (meso-2,6-diaminopimelate), EC 2.7.8.13
   Undecaprenyl phosphate + UDP-N-acetylmuramoyl-L-alanyl-D-glutamyl-meso-2,6-diaminopimeloyl-D-alanyl-D-alanine → Undecaprenyl-diphospho-N-acetylmuramoyl-L-alanyl-D-glutamyl-meso-2,6-diaminopimeloyl-D-alanyl-D-alanine + UMP  (cytosol)
   Genes: ECS88_0090

80. UDP-N-acetylglucosamine-N-acetylmuramyl-(pentapeptide)pyrophosphoryl-undecaprenol N-acetylglucosamine transferase, EC 2.4.1.227
   UDP-N-acetyl-D-glucosamine + Undecaprenyl-diphospho-N-acetylmuramoyl-L-alanyl-D-glutamyl-meso-2,6-diaminopimeloyl-D-alanyl-D-alanine → H+ + Undecaprenyl-diphospho-N-acetylmuramoyl-(N-acetylglucosamine)-L-ala-D-glu-meso-2,6-diaminopimeloyl-D-ala-D-ala + UDP  (cytosol)
   Genes: ECS88_0093

81. Ethanolamine ammonia-lyase, EC 4.3.1.7
   Ethanolamine → Acetaldehyde + Ammonium  (cytosol)
   Genes: ECS88_2628 and ECS88_2629

82. fatty-acid-CoA ligase (decanoate transport via vectoral Co-A coupling)
   ATP [cytosol] + CoA [cytosol] + Decanoate (n-C10:0) [periplasm] + H+ [periplasm] → AMP [cytosol] + Decanoyl-CoA (n-C10:0CoA) [cytosol] + H+ [cytosol] + Diphosphate [cytosol]
   Genes: ECS88_1857 or ECS88_1752

83. fatty-acid-CoA thioesterase (decanoate), EC 3.1.2.2
   Decanoyl-CoA (n-C10:0CoA) + H2O → CoA + Decanoate (n-C10:0) + H+  (cytosol)
   Genes: ECS88_0449

84. fatty-acid-CoA ligase (dodecanoate transport via vectoral Co-A coupling)
   ATP [cytosol] + CoA [cytosol] + Dodecanoate (n-C12:0) [periplasm] + H+ [periplasm] → AMP [cytosol] + Dodecanoyl-CoA (n-C12:0CoA) [cytosol] + H+ [cytosol] + Diphosphate [cytosol]
   Genes: ECS88_1752 or ECS88_1857

85. fatty-acid-CoA thioesterase (dodecanoate), EC 3.1.2.2
   Dodecanoyl-CoA (n-C12:0CoA) + H2O → CoA + Dodecanoate (n-C12:0) + H+  (cytosol)
   Genes: ECS88_0449

86. fatty-acid-CoA ligase (tetradecanoate transport via vectoral Co-A coupling)
   ATP [cytosol] + CoA [cytosol] + H+ [periplasm] + tetradecanoate (n-C14:0) [periplasm] → AMP [cytosol] + H+ [cytosol] + Diphosphate [cytosol] + Tetradecanoyl-CoA (n-C14:0CoA) [cytosol]
   Genes: ECS88_1752 or ECS88_1857

87. fatty-acid-CoA thioesterase (tetradecanoate), EC 3.1.2.2
   H2O + Tetradecanoyl-CoA (n-C14:0CoA) → CoA + H+ + tetradecanoate (n-C14:0)  (cytosol)
   Genes: ECS88_0449

88. fatty-acid-CoA ligase (tetradecenoate transport via vectoral Co-A coupling)
   ATP [cytosol] + CoA [cytosol] + H+ [periplasm] + tetradecenoate (n-C14:1) [periplasm] → AMP [cytosol] + H+ [cytosol] + Diphosphate [cytosol] + Tetradecenoyl-CoA (n-C14:1CoA) [cytosol]
   Genes: ECS88_1752 or ECS88_1857

89. fatty-acid-CoA thioesterase (tetradecenoate)
   H2O + Tetradecenoyl-CoA (n-C14:1CoA) → CoA + H+ + tetradecenoate (n-C14:1)  (cytosol)
   Genes: ECS88_0449

90. fatty-acid-CoA ligase (hexadecanoate transport via vectoral Co-A coupling)
   ATP [cytosol] + CoA [cytosol] + H+ [periplasm] + Hexadecanoate (n-C16:0) [periplasm] → AMP [cytosol] + H+ [cytosol] + Palmitoyl-CoA (n-C16:0CoA) [cytosol] + Diphosphate [cytosol]
   Genes: ECS88_1752 or ECS88_1857

91. fatty-acid-CoA thioesterase (hexadecanoate), EC 3.1.2.2, 3.1.2.22
   H2O + Palmitoyl-CoA (n-C16:0CoA) → CoA + H+ + Hexadecanoate (n-C16:0)  (cytosol)
   Genes: ECS88_0449

92. fatty-acid-CoA ligase (hexadecenoate transport via vectoral Co-A coupling)
   ATP [cytosol] + CoA [cytosol] + H+ [periplasm] + Hexadecenoate (n-C16:1) [periplasm] → AMP [cytosol] + H+ [cytosol] + Hexadecenoyl-CoA (n-C16:1CoA) [cytosol] + Diphosphate [cytosol]
   Genes: ECS88_1857 or ECS88_1752

93. fatty-acid-CoA thioesterase (hexadecenoate)
   H2O + Hexadecenoyl-CoA (n-C16:1CoA) → CoA + H+ + Hexadecenoate (n-C16:1)  (cytosol)
   Genes: ECS88_0449

94. fatty-acid-CoA ligase (octadecanoate transport via vectoral Co-A coupling)
   ATP [cytosol] + CoA [cytosol] + H+ [periplasm] + octadecanoate (n-C18:0) [periplasm] → AMP [cytosol] + H+ [cytosol] + Diphosphate [cytosol] + Stearoyl-CoA (n-C18:0CoA) [cytosol]
   Genes: ECS88_1752 or ECS88_1857

95. fatty-acid-CoA thioesterase (octadecanoate), EC 3.1.2.2
   H2O + Stearoyl-CoA (n-C18:0CoA) → CoA + H+ + octadecanoate (n-C18:0)  (cytosol)
   Genes: ECS88_0449

96. fatty-acid-CoA ligase (octadecenoate transport via vectoral Co-A coupling)
   ATP [cytosol] + CoA [cytosol] + H+ [periplasm] + octadecenoate (n-C18:1) [periplasm] → AMP [cytosol] + H+ [cytosol] + Octadecenoyl-CoA (n-C18:1CoA) [cytosol] + Diphosphate [cytosol]
   Genes: ECS88_1857 or ECS88_1752

97. fatty-acid-CoA thioesterase (octadecenoate)
   H2O + Octadecenoyl-CoA (n-C18:1CoA) → CoA + H+ + octadecenoate (n-C18:1)  (cytosol)
   Genes: ECS88_0449

98. fatty-acid-CoA ligase (hexanoate transport via vectoral Co-A coupling)
   ATP [cytosol] + CoA [cytosol] + H+ [periplasm] + Hexanoate (n-C6:0) [periplasm] → AMP [cytosol] + H+ [cytosol] + Hexanoyl-CoA (n-C6:0CoA) [cytosol] + Diphosphate [cytosol]
   Genes: ECS88_1857 or ECS88_1752

99. fatty-acid-CoA thioesterase (hexanoate)
   H2O + Hexanoyl-CoA (n-C6:0CoA) → CoA + H+ + Hexanoate (n-C6:0)  (cytosol)
   Genes: ECS88_0449

100. fatty-acid-CoA ligase (octanoate transport via vectoral Co-A coupling)
   ATP [cytosol] + CoA [cytosol] + H+ [periplasm] + octanoate (n-C8:0) [periplasm] → AMP [cytosol] + H+ [cytosol] + Octanoyl-CoA (n-C8:0CoA) [cytosol] + Diphosphate [cytosol]
   Genes: ECS88_1857 or ECS88_1752

101. fatty-acid-CoA thioesterase (octanoate)
   H2O + Octanoyl-CoA (n-C8:0CoA) → CoA + H+ + octanoate (n-C8:0)  (cytosol)
   Genes: ECS88_0449

102. glucosamine-1-phosphate N-acetyltransferase, EC 2.3.1.157, 2.3.1.4
   Acetyl-CoA + D-Glucosamine 1-phosphate → N-Acetyl-D-glucosamine 1-phosphate + CoA + H+  (cytosol)
   Genes: ECS88_4152

103. UDP-N-acetylglucosamine diphosphorylase, EC 2.7.7.23
   N-Acetyl-D-glucosamine 1-phosphate + H+ + UTP → Diphosphate + UDP-N-acetyl-D-glucosamine  (cytosol)
   Genes: ECS88_4152

104. UDP-N-acetylglucosamine:undecaprenylphosphate N-acetylglucosamine -1-phosphate transferase
   UDP-N-acetyl-D-glucosamine + Undecaprenyl phosphate → UMP + Undecaprenyl diphospho N-acetyl-glucosamine  (cytosol)
   Genes: ECS88_4206

105. UDP-N-acetyl-D-mannosaminuronic acid transferase, EC 2.4.1.180
   UDP-N-acetyl-D-mannosaminouronate + Undecaprenyl diphospho N-acetyl-glucosamine → H+ + UDP + Undecaprenyl-diphospho-N-acetylglucosamine-N-acetylmannosaminuronate  (cytosol)
   Genes: ECS88_4218

106. dTDP-N-4-acetamido-4,6-dideoxy-D-galactose transferase, EC 2.4.1.325
   dTDP-4-acetamido-4,6-dideoxy-D-galactose + Undecaprenyl-diphospho-N-acetylglucosamine-N-acetylmannosaminuronate → dTDP + H+ + Undecaprenyl-diphospho N-acetylglucosamine-N-acetylmannosaminuronate-N-acetamido-4,6-dideoxy-D-galactose  (cytosol)
   Genes: ECS88_4215

107. UDP-N-acetylglucosamine 2-epimerase, EC 5.1.3.14
   UDP-N-acetyl-D-glucosamine ⇌ UDP-N-acetyl-D-mannosamine  (cytosol)
   Genes: ECS88_4208

108. UDP-N-acetyl-D-mannosamine oxidoreductase, EC 1.1.1.336
   H2O + 2 NAD+ + UDP-N-acetyl-D-mannosamine → 3 H+ + 2 NADH + UDP-N-acetyl-D-mannosaminouronate  (cytosol)
   Genes: ECS88_4209

109. UDP-N-acetylglucosamine 1-carboxyvinyltransferase, EC 2.5.1.7
   Phosphoenolpyruvate + UDP-N-acetyl-D-glucosamine → Phosphate + UDP-N-acetyl-3-O-(1-carboxyvinyl)-D-glucosamine  (cytosol)
   Genes: ECS88_3571

110. UDP-N-acetylenolpyruvoylglucosamine reductase, EC 1.3.1.98
   H+ + NADPH + UDP-N-acetyl-3-O-(1-carboxyvinyl)-D-glucosamine → NADP+ + UDP-N-acetylmuramate  (cytosol)
   Genes: ECS88_4436

111. UDP-N-acetylmuramoyl-L-alanine synthetase, EC 6.3.2.8
   L-Alanine + ATP + UDP-N-acetylmuramate → ADP + H+ + Phosphate + UDP-N-acetylmuramoyl-L-alanine  (cytosol)
   Genes: ECS88_0094

112. UDP-N-acetylmuramoyl-L-alanyl-D-glutamate synthetase, EC 6.3.2.9
   ATP + D-Glutamate + UDP-N-acetylmuramoyl-L-alanine → ADP + H+ + Phosphate + UDP-N-acetylmuramoyl-L-alanyl-D-glutamate  (cytosol)
   Genes: ECS88_0091

113. UDP-N-acetylmuramoyl-L-alanyl-D-glutamyl-meso-2,6-diaminopimelate synthetase, EC 6.3.2.13
   meso-2,6-Diaminoheptanedioate + ATP + UDP-N-acetylmuramoyl-L-alanyl-D-glutamate → ADP + H+ + Phosphate + UDP-N-acetylmuramoyl-L-alanyl-D-gamma-glutamyl-meso-2,6-diaminopimelate  (cytosol)
   Genes: ECS88_0088

114. glucose-1-phosphate thymidylyltransferase, EC 2.7.7.24
   dTTP + D-Glucose 1-phosphate + H+ → dTDPglucose + Diphosphate  (cytosol)
   Genes: ECS88_4211

115. dTDPglucose 4,6-dehydratase, EC 4.2.1.46
   dTDPglucose → dTDP-4-dehydro-6-deoxy-D-glucose + H2O  (cytosol)
   Genes: ECS88_4210 or ECS88_2138

116. dTDP-4-amino-4,6-dideoxy-D-glucose transaminase, EC 2.6.1.59
   dTDP-4-dehydro-6-deoxy-D-glucose + L-Glutamate → 2-Oxoglutarate + dTDP-4-amino-4,6-dideoxy-D-galactose  (cytosol)
   Genes: ECS88_4213

117. dTDP-4-amino-4,6-dideoxy-D-glucose acetyltransferase, EC 2.3.1.210
   Acetyl-CoA + dTDP-4-amino-4,6-dideoxy-D-galactose → CoA + dTDP-4-acetamido-4,6-dideoxy-D-galactose + H+  (cytosol)
   Genes: ECS88_4212

118. UTP-glucose-1-phosphate uridylyltransferase (irreversible), EC 2.7.7.64, 2.7.7.9
   D-Glucose 1-phosphate + H+ + UTP → Diphosphate + UDPglucose  (cytosol)
   Genes: ECS88_1304

119. UDPglucose 6-dehydrogenase, EC 1.1.1.22
   H2O + 2 NAD+ + UDPglucose → 3 H+ + 2 NADH + UDP-D-glucuronate  (cytosol)
   Genes: ECS88_2127

120. glutamine-fructose-6-phosphate transaminase, EC 2.6.1.16
   D-Fructose 6-phosphate + L-Glutamine → D-Glucosamine 6-phosphate + L-Glutamate  (cytosol)
   Genes: ECS88_4151

121. phosphoglucosamine mutase, EC 5.4.2.10
   D-Glucosamine 1-phosphate ⇌ D-Glucosamine 6-phosphate  (cytosol)
   Genes: ECS88_3558

122. glutamate racemase, EC 5.1.1.3
   D-Glutamate ⇌ L-Glutamate  (cytosol)
   Genes: ECS88_4426

123. myo-inositol 1-phosphatase, EC 3.1.3.25
   H2O + 1D-myo-Inositol 1-phosphate → myo-Inositol + Phosphate  (cytosol)
   Genes: ECS88_2709

124. undecaprenyl-diphosphatase
   H2O + Undecaprenyl diphosphate → H+ + Phosphate + Undecaprenyl phosphate  (cytosol)
   Genes: ECS88_0858 or ECS88_1418 or ECS88_3455

125. Undecaprenyl phosphate 4-amino-4-deoxy L-arabinose synthase
   Undecaprenyl phosphate + uridine 5''-diphospho-{beta}-4-deoxy-4-amino-L-arabinose → undecaprenyl phosphate-4-amino-4-deoxy-L-arabinose + UDP  (cytosol)
   Genes: ECS88_2403

126. undecaprenyl-diphosphatase (periplasm)
   H2O + Undecaprenyl diphosphate → H+ + Phosphate + Undecaprenyl phosphate  (periplasm)
   Genes: ECS88_1418 or ECS88_3455 or ECS88_0858

127. GDP-4-dehydro-6-deoxy-D-mannose epimerase, EC 5
   GDP-4-dehydro-6-deoxy-D-mannose → GDP-4-oxo-L-fucose  (cytosol)
   Genes: ECS88_2149

128. GDP-4-oxo-L-fucose reductase, EC 1.1.1.271
   GDP-4-oxo-L-fucose + H+ + NADPH → GDP-L-fucose + NADP+  (cytosol)
   Genes: ECS88_2149

129. GDP-mannose mannosyl hydrolase
   GDP-D-mannose + H2O → GDP + H+ + D-Mannose  (cytosol)
   Genes: ECS88_2148

130. GDP-mannose phyrophosphatase, EC 3.6.1.-, 3.6.1.21
   GDP-D-mannose + H2O → GMP + 2 H+ + D-Mannose 1-phosphate  (cytosol)
   Genes: ECS88_2646

131. mannose-1-phosphate guanylyltransferase (GDP), EC 2.7.7.22
   GDP + H+ + D-Mannose 1-phosphate → GDP-D-mannose + Phosphate  (cytosol)
   Genes: ECS88_2146

132. GDP-D-mannose dehydratase, EC 4.2.1.47
   GDP-D-mannose → GDP-4-dehydro-6-deoxy-D-mannose + H2O  (cytosol)
   Genes: ECS88_2150

Genes: ECS88_0975, ECS88_0191, ECS88_1107, ECS88_2471, ECS88_1109, ECS88_3131, ECS88_1108, ECS88_4215, ECS88_4206, ECS88_4218, ECS88_0375, ECS88_0095, ECS88_1430, ECS88_2628, ECS88_2629, ECS88_0399, ECS88_0449, ECS88_1857, ECS88_1752, ECS88_4152, ECS88_4211, ECS88_1304, ECS88_2149, ECS88_2148, ECS88_2646, ECS88_4151, ECS88_4426, ECS88_2150, ECS88_2146, ECS88_2709, ECS88_0090, ECS88_3558, ECS88_4212, ECS88_4213, ECS88_4210, ECS88_2138, ECS88_0088, ECS88_4209, ECS88_4208, ECS88_3571, ECS88_0093, ECS88_0091, ECS88_0094, ECS88_4436, ECS88_0858, ECS88_1418, ECS88_3455, ECS88_2127, ECS88_0089, ECS88_2403